Glyoxylate and dicarboxylate metabolism in Collinsella stercoris (metagenomic species pangenome msp_0999)
Subsystem of Gut microbiome atlas model msp_0999, a genome-scale metabolic model of Collinsella stercoris (metagenomic species pangenome msp_0999). It holds 6 reactions.
The model file names no subsystems; reactions are grouped by the subsystem or pathway that their identifiers have in BiGG, VMH, KEGG or MetaCyc, so a group may be only a fragment of its pathway.

1. hydrogen-peroxide:hydrogen-peroxide oxidoreductase, EC 1.11.1.6
   2 H2O2 -> 2 H2O + O2  (cytosol)

2. Formate:NAD+ oxidoreductase, EC 1.2.1.2
   NAD + Formate -> NADH + CO2  (cytosol)

3. 2-Phosphoglycolate phosphohydrolase, EC 3.1.3.18
   H2O + 2-Phosphoglycolate -> Phosphate + H+ + Glycolate  (cytosol)

4. Glycol:NAD+ oxidoreductase, EC 1.1.1.77
   NAD + 1,2-Ethanediol <-> NADH + H+ + Glycolaldehyde  (cytosol)

5. Oxalyl-CoA carboxy-lyase, EC 4.1.1.8
   H+ + Oxalyl-CoA -> CO2 + Formyl-CoA  (cytosol)

6. L-Glutamate:ferredoxin oxidoreductase (transaminating), EC 1.4.7.1
   2-Oxoglutarate + L-Glutamine + 2 H+ + 2 Reducedferredoxin -> 2 L-Glutamate + 2 Oxidizedferredoxin  (cytosol)